A KEGG organism pathway
Organism: Psychrobacter sp. P11G5 (Prokaryotes > Bacteria > other Gammaproteobacteria > Psychrobacter)
The steps and any description are KEGG's general ones. This genome's genes are matched to them by orthology.

## Reaction sequence 1
Step 1: L-Aspartate => 4-Phospho-L-aspartate. ATP + L-Aspartate <=> ADP + 4-Phospho-L-aspartate (R00480, EC 2.7.2.4). Catalysed by aspartate kinase: AK825_08400.
Step 2: 4-Phospho-L-aspartate => L-Aspartate 4-semialdehyde. L-Aspartate 4-semialdehyde + Orthophosphate + NADP+ <=> 4-Phospho-L-aspartate + NADPH + H+ (R02291, EC 1.2.1.11). Catalysed by aspartate-semialdehyde dehydrogenase: AK825_08715.
Step 3: L-Aspartate 4-semialdehyde => (2S,4S)-4-Hydroxy-2,3,4,5-tetrahydrodipicolinate. L-Aspartate 4-semialdehyde + Pyruvate <=> (2S,4S)-4-Hydroxy-2,3,4,5-tetrahydrodipicolinate + H2O (R10147, EC 4.3.3.7). Catalysed by 4-hydroxy-tetrahydrodipicolinate synthase: AK825_00900, AK825_06755.
Step 4: (2S,4S)-4-Hydroxy-2,3,4,5-tetrahydrodipicolinate => 2,3,4,5-Tetrahydrodipicolinate. 2,3,4,5-Tetrahydrodipicolinate + NAD+ + H2O <=> (2S,4S)-4-Hydroxy-2,3,4,5-tetrahydrodipicolinate + NADH + H+ (R04198, EC 1.17.1.8). Catalysed by 4-hydroxy-tetrahydrodipicolinate reductase: AK825_00175. Alternatively: 2,3,4,5-Tetrahydrodipicolinate + NADP+ + H2O <=> (2S,4S)-4-Hydroxy-2,3,4,5-tetrahydrodipicolinate + NADPH + H+ (R04199, EC 1.17.1.8). Catalysed by 4-hydroxy-tetrahydrodipicolinate reductase: AK825_00175.
Step 5: 2,3,4,5-Tetrahydrodipicolinate => N-Succinyl-2-L-amino-6-oxoheptanedioate. Succinyl-CoA + 2,3,4,5-Tetrahydrodipicolinate + H2O <=> CoA + N-Succinyl-2-L-amino-6-oxoheptanedioate (R04365, EC 2.3.1.117). Catalysed by 2,3,4,5-tetrahydropyridine-2,6-dicarboxylate N-succinyltransferase: dapD (AK825_09620).
Step 6: N-Succinyl-2-L-amino-6-oxoheptanedioate <=> N-Succinyl-LL-2,6-diaminoheptanedioate. N-Succinyl-LL-2,6-diaminoheptanedioate + 2-Oxoglutarate <=> N-Succinyl-2-L-amino-6-oxoheptanedioate + L-Glutamate (R04475, EC 2.6.1.17). Catalysed by acetylornithine/N-succinyldiaminopimelate aminotransferase: AK825_07575; N-succinyldiaminopimelate aminotransferase: AK825_02565.
Step 7: N-Succinyl-LL-2,6-diaminoheptanedioate => LL-2,6-Diaminoheptanedioate. N-Succinyl-LL-2,6-diaminoheptanedioate + H2O <=> Succinate + LL-2,6-Diaminoheptanedioate (R02734, EC 3.5.1.18). Catalysed by succinyl-diaminopimelate desuccinylase: AK825_03195.
Step 8: LL-2,6-Diaminoheptanedioate <=> meso-2,6-Diaminoheptanedioate (R02735, EC 5.1.1.7). Catalysed by diaminopimelate epimerase: AK825_01315.
Step 9: meso-2,6-Diaminoheptanedioate => L-Lysine. meso-2,6-Diaminoheptanedioate <=> L-Lysine + CO2 (R00451, EC 4.1.1.20). Catalysed by diaminopimelate decarboxylase: AK825_01310.

## Further reactions
* meso-2,6-Diaminoheptanedioate => UDP-N-acetylmuramoyl-L-alanyl-gamma-D-glutamyl-meso-2,6-diaminopimelate. ATP + UDP-N-acetylmuramoyl-L-alanyl-D-glutamate + meso-2,6-Diaminoheptanedioate <=> ADP + Orthophosphate + UDP-N-acetylmuramoyl-L-alanyl-gamma-D-glutamyl-meso-2,6-diaminopimelate (R02788, EC 6.3.2.13). Catalysed by UDP-N-acetylmuramoyl-L-alanyl-D-glutamate--2,6-diaminopimelate ligase: AK825_13390.
* UDP-N-acetylmuramoyl-L-alanyl-gamma-D-glutamyl-meso-2,6-diaminopimelate => UDP-N-acetylmuramoyl-L-alanyl-D-glutamyl-6-carboxy-L-lysyl-D-alanyl-D-alanine. ATP + UDP-N-acetylmuramoyl-L-alanyl-gamma-D-glutamyl-meso-2,6-diaminopimelate + D-Alanyl-D-alanine <=> ADP + Orthophosphate + UDP-N-acetylmuramoyl-L-alanyl-D-glutamyl-6-carboxy-L-lysyl-D-alanyl-D-alanine (R04617, EC 6.3.2.10). Catalysed by UDP-N-acetylmuramoyl-tripeptide--D-alanyl-D-alanine ligase: AK825_13385.
* L-Homoserine <=> L-Aspartate 4-semialdehyde. L-Homoserine + NAD+ <=> L-Aspartate 4-semialdehyde + NADH + H+ (R01773, EC 1.1.1.3). Catalysed by homoserine dehydrogenase: AK825_01645.
* L-Homoserine <=> L-Aspartate 4-semialdehyde. L-Homoserine + NADP+ <=> L-Aspartate 4-semialdehyde + NADPH + H+ (R01775, EC 1.1.1.3). Catalysed by homoserine dehydrogenase: AK825_01645.

Name of this pathway: Lysine biosynthesis - Psychrobacter sp. P11G5
KEGG pathway psyg00300
Class: Metabolism > Amino acid metabolism

## Modules complete in this genome
* Lysine biosynthesis, succinyl-DAP pathway, aspartate => lysine (M00016)
